Carbon fixation in photosynthetic organisms in Hominimerdicola alba
Subsystem of . (ModelSEED/MicrobiomeNotebooks), a genome-scale metabolic model of Hominimerdicola alba. It holds 3 reactions and 4 genes.
The model file names no subsystems; reactions are grouped by the subsystem or pathway that their identifiers have in BiGG, VMH, KEGG or MetaCyc, so a group may be only a fragment of its pathway.

reaction | equation | compartment | EC | gene rule | PMID
rxn01334_c0: Sedoheptulose 1,7-bisphosphate D-glyceraldehyde-3-phosphate-lyase | Sedoheptulose 1,7-bisphosphate <-> Glycerone-phosphate + D-Erythrose4-phosphate | cytosol | 4.1.2.-, 4.1.2.13 | OOIBGL_01560 | -
rxn00548_c0: D-fructose-6-phosphate D-erythrose-4-phosphate-lyase (adding phosphate; acetyl-phosphate-forming) | Phosphate + D-fructose-6-phosphate <-> H2O + Acetylphosphate + D-Erythrose4-phosphate | cytosol | 4.1.2.22 | OOIBGL_07480 | -
rxn00785_c0: D-Fructose 6-phosphate:D-glyceraldehyde-3-phosphate glycolaldehyde transferase | D-fructose-6-phosphate + Glyceraldehyde3-phosphate <-> D-Xylulose5-phosphate + D-Erythrose4-phosphate | cytosol | 2.2.1.1 | OOIBGL_10045 or OOIBGL_10050 or OOIBGL_10050 or OOIBGL_10045 | -